One subsystem of AGORA2 Rhizobium leguminosarum bv viciae WSM1481, a genome-scale metabolic model of Rhizobium leguminosarum bv viciae WSM1481, version 2.01: 8 reactions and 13 genes.

- L-3-Cyanoalanine + L-glutamate + proton <-> gamma-Glutamyl-beta-cyanoalanine + Water in the cytosol. (5-Glutamyl)-peptide:amino-acid 5-glutamyltransferase (EC 2.3.2.2), encoded by RLEG19_RS0112990 or RLEG19_RS0109900 or RLEG19_RS0129495 or RLEG19_RS0129555.
- L-3-Cyanoalanine + L-glutamate + 2 proton -> gamma-Glutamyl-3-aminopropiononitrile + Carbon dioxide + Water in the cytosol. (5-Glutamyl)-peptide:amino-acid 5-glutamyltransferase (EC 2.3.2.2), encoded by RLEG19_RS0112990 or RLEG19_RS0109900 or RLEG19_RS0129495 or RLEG19_RS0129555.
- L-cysteinylglycine + Water -> L-cysteine + Glycine in the cytosol. Alanyl Aminopeptidase (Cys-Gly) (EC 3.4.11.1, 3.4.11.2, 3.4.11.23, 3.4.13.-, 3.4.13.18), encoded by (RLEG19_RS0107445 or RLEG19_RS0124975) or RLEG19_RS0122435 or RLEG19_RS0121745 or RLEG19_RS0114955.
- ATP + L-cysteine + L-glutamate -> ADP + gamma-L-Glutamyl-L-cysteine + proton + hydrogenphosphate in the cytosol. Gamma-Glutamylcysteine Synthetase (EC 6.3.2.2), encoded by RLEG19_RS0118450.
- ATP + gamma-L-Glutamyl-L-cysteine + Glycine -> ADP + Reduced glutathione + proton + hydrogenphosphate in the cytosol. Glutathione Synthetase (EC 6.3.2.3), encoded by RLEG19_RS0115590.
- 2 Reduced glutathione + Hydrogen peroxide -> Oxidized glutathione + 2 Water in the cytosol. Glutathione Peroxidase (EC 1.11.1.9), encoded by RLEG19_RS0123145.
- 2 Reduced glutathione + Nicotinamide adenine dinucleotide phosphate <-> Oxidized glutathione + proton + Nicotinamide adenine dinucleotide phosphate - reduced in the cytosol. glutathione disulfide reductase (EC 1.8.1.7), encoded by RLEG19_RS0102680.
- L-cysteinylglycine + L-glutamate -> Reduced glutathione + Water in the cytosol. Gamma-glutamyltransferase (EC 2.3.2.2), encoded by RLEG19_RS0112990 or RLEG19_RS0109900 or RLEG19_RS0129495 or RLEG19_RS0129555.

Genes: RLEG19_RS0112990, RLEG19_RS0109900, RLEG19_RS0129495, RLEG19_RS0129555, RLEG19_RS0107445, RLEG19_RS0124975, RLEG19_RS0122435, RLEG19_RS0121745, RLEG19_RS0114955, RLEG19_RS0118450, RLEG19_RS0123145, RLEG19_RS0102680, RLEG19_RS0115590

Subsystem: Glutathione metabolism